# Phosphatidylethanolamine Biosynthesis PE(18:1(9Z)/18:1(11Z)) (SMP0150562, PW152231)

Organism: Bos taurus
Category: Metabolite Pathway / Metabolic
Propagated by homology from SMP0015264

## Summary
Phosphatidylethanolamines (PE) are a class of phospholipids that incorporate a phosphoric acid headgroup into a diacylglycerol backbone. They are the second most abundant phospholipid in eukaryotic cell membranes, and contrary to phosphatidylcholine, it is concentrated with phosphatidylserine in the cell membrane's inner leaflet. In Homo sapiens, there exist two phosphatidylethanolamine biosynthesis pathways. In the visualization, all enzymes that are dark green in colour are membrane-localized. The first pathway synthesizes phosphatidylethanolamine from ethanolamine via the Kennedy pathway. First, the cytosol-localized enzyme choline/ethanolamine kinase catalyzes the conversion of choline into phosphocholine. Second, choline-phosphate cytidylyltransferase, localized to the endoplasmic reticulum membrane, catalyzes the conversion of phosphocholine to CDP-choline. Last, choline/ethanolaminephosphotransferase catalyzes phosphatidylcholine biosynthesis from CDP-choline. It requires either magnesium or manganese ions as cofactors. Phosphatidylethanolamine is also synthesized from phosphatidylserine at the mitochondrial inner membrane by phosphatidylserine decarboxylase. Phosphatidylserine, itself, is synthesized using a base-exchange reaction with phosphatidylcholine. This reaction is catalyzed by phosphatidylserine synthase which is located in the endoplasmic reticulum membrane.

## Reactions among these elements
1. Ethanolamine + Adenosine triphosphate => O-Phosphoethanolamine + Adenosine diphosphate + Hydrogen Ion; catalyst: Choline/ethanolamine kinase
2. Cytidine triphosphate + O-Phosphoethanolamine => Pyrophosphate + CDP-ethanolamine; catalyst: Ethanolamine-phosphate cytidylyltransferase (PCYT2)
3. CDP-ethanolamine + DG(18:1(9Z)/18:1(11Z)/0:0) => Cytidine monophosphate + PE(18:1(9Z)/18:1(11Z)); catalyst: Choline/ethanolaminephosphotransferase
4. PC(18:1(9Z)/18:1(11Z)) + L-Serine => Choline + PS(18:1(9Z)/18:1(11Z)); catalyst: Phosphatidylserine synthase
5. PS(18:1(9Z)/18:1(11Z)) => PE(18:1(9Z)/18:1(11Z)) + Carbon dioxide; catalyst: Phosphatidylserine decarboxylase

## Proteins
Ethanolamine-phosphate cytidylyltransferase (PCYT2, Q5EA75)

## Metabolites
Adenosine diphosphate; Adenosine triphosphate; Carbon dioxide; CDP-ethanolamine; Choline; Cytidine monophosphate; Cytidine triphosphate; DG(18:1(9Z)/18:1(11Z)/0:0); Ethanolamine; Hydrogen Ion; L-Serine; O-Phosphoethanolamine; PC(18:1(9Z)/18:1(11Z)); PE(18:1(9Z)/18:1(11Z)); Phosphatidylcholine; PS(18:1(9Z)/18:1(11Z)); Pyrophosphate

## References
PMID 19393038, PMID 16305752, PMID 6859873